Latilactobacillus_curvatus_ELA204092_testmultiplegenomes (TheMEMOLab/SalmonMicrobialGenomeAtlas_SMGA): Glycerophospholipid metabolism
Organism: Latilactobacillus curvatus
5 reactions and 6 genes.
The model file names no subsystems; reactions are grouped by the subsystem or pathway that their identifiers have in BiGG, VMH, KEGG or MetaCyc, so a group may be only a fragment of its pathway.

reaction | equation | compartment | EC | gene rule | PMID
sn Glycero 3 phosphocholine glycerophosphohydrolase | H2O + Sn-Glycero-3-phosphocholine → H+ + Glycerol 3-phosphate + Choline | cytosol | 3.1.4.2, 3.1.4.46 | Latilactobacillus_curvatus_ELA204092__testmultiplegenomes.RAST.CDS.316 or Latilactobacillus_curvatus_ELA204092__testmultiplegenomes.RAST.CDS.1602 or Latilactobacillus_curvatus_ELA204092__testmultiplegenomes.RAST.CDS.1122 or Latilactobacillus_curvatus_ELA204092__testmultiplegenomes.RAST.CDS.666 | -
sn Glycerol 3 phosphate NAD plus 2 oxidoreductase | NAD+ + Glycerol 3-phosphate ⇌ H+ + NADH + Dihydroxyacetone phosphate | cytosol | 1.1.1.8, 1.1.1.94 | Latilactobacillus_curvatus_ELA204092__testmultiplegenomes.RAST.CDS.360 | -
sn Glycerol 3 phosphate NADP plus 2 oxidoreductase | NADP+ + Glycerol 3-phosphate ⇌ H+ + NADPH + Dihydroxyacetone phosphate | cytosol | 1.1.1.94 | Latilactobacillus_curvatus_ELA204092__testmultiplegenomes.RAST.CDS.360 | -
sn Glycerol 3 phosphate acceptor 2 oxidoreductase | H+ + FAD + Glycerol 3-phosphate ⇌ Dihydroxyacetone phosphate + FADH2 | cytosol | 1.1.5.3, 1.1.99.5 | Latilactobacillus_curvatus_ELA204092__testmultiplegenomes.RAST.CDS.718 | -
sn Glycero 3 phosphoethanolamine glycerophosphohydrolase | H2O + Sn-Glycero-3-phosphoethanolamine → H+ + Glycerol 3-phosphate + Ethanolamine | cytosol | 3.1.4.2, 3.1.4.46 | Latilactobacillus_curvatus_ELA204092__testmultiplegenomes.RAST.CDS.666 or Latilactobacillus_curvatus_ELA204092__testmultiplegenomes.RAST.CDS.1122 or Latilactobacillus_curvatus_ELA204092__testmultiplegenomes.RAST.CDS.1602 or Latilactobacillus_curvatus_ELA204092__testmultiplegenomes.RAST.CDS.316 | -

Genes: Latilactobacillus_curvatus_ELA204092__testmultiplegenomes.RAST.CDS.360, Latilactobacillus_curvatus_ELA204092__testmultiplegenomes.RAST.CDS.718, Latilactobacillus_curvatus_ELA204092__testmultiplegenomes.RAST.CDS.316, Latilactobacillus_curvatus_ELA204092__testmultiplegenomes.RAST.CDS.1602, Latilactobacillus_curvatus_ELA204092__testmultiplegenomes.RAST.CDS.1122, Latilactobacillus_curvatus_ELA204092__testmultiplegenomes.RAST.CDS.666